Glyoxylate and dicarboxylate metabolism in Tannerella forsythia 92A2
Subsystem of 203275.8 (emmamglass/ProbioticsAndWomensHealth), a genome-scale metabolic model of Tannerella forsythia 92A2. It holds 8 reactions and 14 genes.
The model file names no subsystems; reactions are grouped by the subsystem or pathway that their identifiers have in BiGG, VMH, KEGG or MetaCyc, so a group may be only a fragment of its pathway.
Gene identifiers with a prefix, such as tfo:BFO_2867, appear to be sequence matches in KEGG and can belong to other species.

- Glycine + NAD + Tetrahydrofolate <=> NADH + CO2 + NH3 + 5-10-Methylenetetrahydrofolate in the cytosol. Aminomethyltransferase (EC 1.4.4.2, 1.8.1.4, 2.1.2.10), encoded by tfo:BFO_2867 or tfo:BFO_1113 or tfo:BFO_3055 or tfo:BFO_2929.
- 2-Phosphoglycolate + H2O => Glycolate + Phosphate in the cytosol. Phosphoglycolate Phosphatase, Glyoxysomal (EC 3.1.3.18), encoded by tfo:BFO_0414.
- O2 + Glycolate => Glyoxalate + H2O2 in the cytosol. (S)-2-Hydroxy-Acid Oxidase (EC 1.1.3.15), encoded by buo:BRPE64_DCDS08340 or dmi:Desmer_0788.
- 4-Hydroxy-2-oxoglutarate <=> Pyruvate + Glyoxalate in the cytosol. 2-Keto-4-Hydroxyglutaric Aldolase (EC 4.1.3.16, 4.1.3.42), encoded by tfo:BFO_2294.
- NAD + Glycolate <=> NADH + Glyoxalate + H+ in the cytosol. Glycolate dehydrogenase (NAD) (EC 1.1.1.26, 1.1.1.29, 1.1.99.14), encoded by tfo:BFO_0938.
- Ethylmalonyl-CoA <=> (2R)-ethylmalonyl-CoA in the cytosol. (2S)-ethylmalonyl-CoA epimerase (EC 5.1.99.1), encoded by pri:PRIO_6769 or tfo:BFO_0966.
- Hydroxypyruvate <=> Tartronate semialdehyde in the cytosol. Hydroxypyruvate Aldose-Ketose-Isomerase (EC 5.3.1.22), encoded by gtn:GTNG_1379 or tfo:BFO_2628.
- NAD + Formate => NADH + CO2 in the cytosol. Nad+ Oxidoreductase (EC 1.17.1.9, 1.2.1.2), encoded by tos:Theos_1375.